Pathway: Biosynthesis of secondary metabolites - Natronorubrum aibiense (part 1 of 2)
KEGG pathway nas01110
Organism: Natronorubrum aibiense (Prokaryotes > Archaea > Methanobacteriota > Natronorubrum)
Projected from a reference pathway through KEGG orthologs, so not all of it need apply to this organism.
Class: Pathway map

Valine/isoleucine biosynthesis, pyruvate => valine / 2-oxobutanoate => isoleucine (module M00019, complete in this genome)
(1) Pyruvate <=> (S)-2-Acetolactate. (S)-2-Acetolactate + CO2 <=> 2 Pyruvate (R00226, EC 2.2.1.6). Catalysed by acetolactate synthase I/II/III large subunit: ilvB (GCU68_01780), GCU68_19265; acetolactate synthase I/III small subunit: ilvN (GCU68_01775).
(2) (S)-2-Acetolactate <=> 3-Hydroxy-3-methyl-2-oxobutanoic acid (R05071, EC 1.1.1.86). Catalysed by ketol-acid reductoisomerase: ilvC (GCU68_01770).
(3) 3-Hydroxy-3-methyl-2-oxobutanoic acid <=> (R)-2,3-Dihydroxy-3-methylbutanoate. (R)-2,3-Dihydroxy-3-methylbutanoate + NADP+ <=> 3-Hydroxy-3-methyl-2-oxobutanoic acid + NADPH + H+ (R04440, EC 1.1.1.86). Catalysed by ketol-acid reductoisomerase: ilvC.
Alternative to steps 2-3: (S)-2-Acetolactate => (R)-2,3-Dihydroxy-3-methylbutanoate. (R)-2,3-Dihydroxy-3-methylbutanoate + NADP+ <=> (S)-2-Acetolactate + NADPH + H+ (R04439, EC 1.1.1.86). Catalysed by ketol-acid reductoisomerase: ilvC.
(4) (R)-2,3-Dihydroxy-3-methylbutanoate <=> 3-Methyl-2-oxobutanoic acid. (R)-2,3-Dihydroxy-3-methylbutanoate <=> 3-Methyl-2-oxobutanoic acid + H2O (R04441, EC 4.2.1.9). Catalysed by dihydroxy-acid dehydratase: ilvD (GCU68_15685).
(5) 3-Methyl-2-oxobutanoic acid <=> L-Valine. L-Valine + 2-Oxoglutarate <=> 3-Methyl-2-oxobutanoic acid + L-Glutamate (R01214, EC 2.6.1.42). Catalysed by branched-chain amino acid aminotransferase: GCU68_01220, GCU68_12695.
(6) New starting compound: 2-Oxobutanoate <=> (S)-2-Aceto-2-hydroxybutanoate. Pyruvate + 2-Oxobutanoate <=> (S)-2-Aceto-2-hydroxybutanoate + CO2 (R08648, EC 2.2.1.6). Catalysed by acetolactate synthase I/II/III large subunit: ilvB, GCU68_19265; acetolactate synthase I/III small subunit: ilvN.
(7) (S)-2-Aceto-2-hydroxybutanoate <=> (R)-3-Hydroxy-3-methyl-2-oxopentanoate (R05069, EC 1.1.1.86). Catalysed by ketol-acid reductoisomerase: ilvC.
(8) (R)-3-Hydroxy-3-methyl-2-oxopentanoate <=> (R)-2,3-Dihydroxy-3-methylpentanoate. (R)-2,3-Dihydroxy-3-methylpentanoate + NADP+ <=> (R)-3-Hydroxy-3-methyl-2-oxopentanoate + NADPH + H+ (R05068, EC 1.1.1.86). Catalysed by ketol-acid reductoisomerase: ilvC.
(9) (R)-2,3-Dihydroxy-3-methylpentanoate <=> (S)-3-Methyl-2-oxopentanoic acid. (R)-2,3-Dihydroxy-3-methylpentanoate <=> (S)-3-Methyl-2-oxopentanoic acid + H2O (R05070, EC 4.2.1.9). Catalysed by dihydroxy-acid dehydratase: ilvD.
(10) (S)-3-Methyl-2-oxopentanoic acid <=> L-Isoleucine. L-Isoleucine + 2-Oxoglutarate <=> (S)-3-Methyl-2-oxopentanoic acid + L-Glutamate (R02199, EC 2.6.1.42). Catalysed by branched-chain amino acid aminotransferase: GCU68_01220, GCU68_12695.

Histidine biosynthesis, PRPP => histidine (module M00026, complete in this genome)
(1) 5-Phospho-alpha-D-ribose 1-diphosphate <=> 1-(5-Phospho-D-ribosyl)-ATP. 1-(5-Phospho-D-ribosyl)-ATP + Diphosphate <=> ATP + 5-Phospho-alpha-D-ribose 1-diphosphate (R01071, EC 2.4.2.17). Catalysed by ATP phosphoribosyltransferase: GCU68_05620.
(2) 1-(5-Phospho-D-ribosyl)-ATP <=> Phosphoribosyl-AMP. 1-(5-Phospho-D-ribosyl)-ATP + H2O <=> Phosphoribosyl-AMP + Diphosphate (R04035, EC 3.6.1.31). Catalysed by phosphoribosyl-ATP pyrophosphohydrolase: hisE (GCU68_07810).
(3) Phosphoribosyl-AMP <=> 5-(5-Phospho-D-ribosylaminoformimino)-1-(5-phosphoribosyl)-imidazole-4-carboxamide. Phosphoribosyl-AMP + H2O <=> 5-(5-Phospho-D-ribosylaminoformimino)-1-(5-phosphoribosyl)-imidazole-4-carboxamide (R04037, EC 3.5.4.19). Catalysed by phosphoribosyl-AMP cyclohydrolase: hisI (GCU68_06625).
(4) 5-(5-Phospho-D-ribosylaminoformimino)-1-(5-phosphoribosyl)-imidazole-4-carboxamide <=> N-(5'-Phospho-D-1'-ribulosylformimino)-5-amino-1-(5''-phospho-D-ribosyl)-4-imidazolecarboxamide (R04640, EC 5.3.1.16). Catalysed by phosphoribosylformimino-5-aminoimidazole carboxamide ribotide isomerase: GCU68_07390.
(5) N-(5'-Phospho-D-1'-ribulosylformimino)-5-amino-1-(5''-phospho-D-ribosyl)-4-imidazolecarboxamide <=> D-erythro-1-(Imidazol-4-yl)glycerol 3-phosphate. N-(5'-Phospho-D-1'-ribulosylformimino)-5-amino-1-(5''-phospho-D-ribosyl)-4-imidazolecarboxamide + L-Glutamine <=> D-erythro-1-(Imidazol-4-yl)glycerol 3-phosphate + 1-(5'-Phosphoribosyl)-5-amino-4-imidazolecarboxamide + L-Glutamate (R04558, EC 4.3.2.10). Catalysed by imidazole glycerol-phosphate synthase subunit HisF: hisF (GCU68_15170); imidazole glycerol-phosphate synthase subunit HisH: hisH (GCU68_03045).
(6) D-erythro-1-(Imidazol-4-yl)glycerol 3-phosphate <=> 3-(Imidazol-4-yl)-2-oxopropyl phosphate. D-erythro-1-(Imidazol-4-yl)glycerol 3-phosphate <=> 3-(Imidazol-4-yl)-2-oxopropyl phosphate + H2O (R03457, EC 4.2.1.19). Catalysed by imidazoleglycerol-phosphate dehydratase: hisB (GCU68_07410).
(7) 3-(Imidazol-4-yl)-2-oxopropyl phosphate <=> L-Histidinol phosphate. L-Histidinol phosphate + 2-Oxoglutarate <=> 3-(Imidazol-4-yl)-2-oxopropyl phosphate + L-Glutamate (R03243, EC 2.6.1.9). Catalysed by histidinol-phosphate aminotransferase: GCU68_14680.
(8) L-Histidinol phosphate <=> L-Histidinol. L-Histidinol phosphate + H2O <=> L-Histidinol + Orthophosphate (R03013, EC 3.1.3.15). Catalysed by histidinol-phosphatase (PHP family): GCU68_08300.
(9) L-Histidinol <=> L-Histidinal. L-Histidinol + NAD+ <=> L-Histidinal + NADH + H+ (R03012, EC 1.1.1.23). Catalysed by histidinol dehydrogenase: hisD (GCU68_14810).
(10) L-Histidinal <=> L-Histidine. L-Histidinal + H2O + NAD+ <=> L-Histidine + NADH + H+ (R01163, EC 1.1.1.23). Catalysed by histidinol dehydrogenase: hisD.

C5 isoprenoid biosynthesis, mevalonate pathway, archaea (module M00849, complete in this genome)
(1) Acetyl-CoA <=> Acetoacetyl-CoA. 2 Acetyl-CoA <=> CoA + Acetoacetyl-CoA (R00238, EC 2.3.1.16, 2.3.1.9). Catalysed by acetyl-CoA C-acetyltransferase: GCU68_06700, GCU68_10430, GCU68_15480, GCU68_19425, GCU68_19440, GCU68_20405, GCU68_20740; acetyl-CoA acyltransferase: GCU68_04615, GCU68_16470, GCU68_17850.
(2) Acetoacetyl-CoA + Acetyl-CoA <=> (S)-3-Hydroxy-3-methylglutaryl-CoA. (S)-3-Hydroxy-3-methylglutaryl-CoA + CoA <=> Acetyl-CoA + H2O + Acetoacetyl-CoA (R01978, EC 2.3.3.10). Catalysed by hydroxymethylglutaryl-CoA synthase: GCU68_16380, GCU68_19445.
(3) (S)-3-Hydroxy-3-methylglutaryl-CoA <=> (R)-Mevalonate. (R)-Mevalonate + CoA + 2 NADP+ <=> (S)-3-Hydroxy-3-methylglutaryl-CoA + 2 NADPH + 2 H+ (R02082, EC 1.1.1.34). Catalysed by hydroxymethylglutaryl-CoA reductase (NADPH): hmgA (GCU68_03355).
(4) (R)-Mevalonate <=> (R)-5-Phosphomevalonate. ATP + (R)-Mevalonate <=> ADP + (R)-5-Phosphomevalonate (R02245, EC 2.7.1.36). Catalysed by mevalonate kinase: mvk (GCU68_00160).
(5) (R)-5-Phosphomevalonate <=> trans-Anhydromevalonate 5-phosphate. Reaction R12894. No gene is listed for this step.
(6) trans-Anhydromevalonate 5-phosphate <=> Isopentenyl phosphate. Reaction R12895. No gene is listed for this step.
Alternative to steps 5-6: (R)-5-Phosphomevalonate <=> Isopentenyl phosphate. (R)-5-Phosphomevalonate + ATP <=> Isopentenyl phosphate + ADP + Orthophosphate + CO2 (R10561, EC 4.1.1.99). Catalysed by phosphomevalonate decarboxylase: mvaD (GCU68_11880).
(7) From the product of step 3: (R)-Mevalonate <=> (R)-Mevalonate 3-phosphate. Reaction R10779. No gene is listed for this step.
(8) (R)-Mevalonate 3-phosphate <=> (R)-Mevalonate 3,5-bisphosphate. Reaction R10780. No gene is listed for this step.
(9) (R)-Mevalonate 3,5-bisphosphate <=> Isopentenyl phosphate. Reaction R10781. No gene is listed for this step.
(10) Isopentenyl phosphate <=> Isopentenyl diphosphate. ATP + Isopentenyl phosphate <=> ADP + Isopentenyl diphosphate (R10093, EC 2.7.4.26). Catalysed by isopentenyl phosphate kinase: GCU68_00165.
(11) Isopentenyl diphosphate <=> Dimethylallyl diphosphate (R01123, EC 5.3.3.2). Catalysed by isopentenyl-diphosphate Delta-isomerase: GCU68_06145, GCU68_09995.

Tryptophan biosynthesis, chorismate => tryptophan (module M00023, complete in this genome)
(1) Chorismate <=> Anthranilate. Chorismate + Ammonia <=> Anthranilate + Pyruvate + H2O (R00985, EC 4.1.3.27). Catalysed by anthranilate synthase component I: GCU68_12705, trpE (GCU68_15840); anthranilate synthase component II: GCU68_12700, GCU68_15845. Alternatively: Chorismate + L-Glutamine <=> Anthranilate + Pyruvate + L-Glutamate (R00986, EC 4.1.3.27). Catalysed by anthranilate synthase component I: GCU68_12705, trpE; anthranilate synthase component II: GCU68_12700, GCU68_15845.
(2) Anthranilate <=> N-(5-Phospho-D-ribosyl)anthranilate. N-(5-Phospho-D-ribosyl)anthranilate + Diphosphate <=> Anthranilate + 5-Phospho-alpha-D-ribose 1-diphosphate (R01073, EC 2.4.2.18). Catalysed by anthranilate phosphoribosyltransferase: GCU68_03475, trpD (GCU68_15830).
(3) N-(5-Phospho-D-ribosyl)anthranilate <=> 1-(2-Carboxyphenylamino)-1-deoxy-D-ribulose 5-phosphate (R03509, EC 5.3.1.24). Catalysed by phosphoribosylanthranilate isomerase: GCU68_15835.
(4) 1-(2-Carboxyphenylamino)-1-deoxy-D-ribulose 5-phosphate <=> Indoleglycerol phosphate. 1-(2-Carboxyphenylamino)-1-deoxy-D-ribulose 5-phosphate <=> Indoleglycerol phosphate + CO2 + H2O (R03508, EC 4.1.1.48). Catalysed by indole-3-glycerol phosphate synthase: GCU68_10285.
(5) Indoleglycerol phosphate <=> L-Tryptophan. L-Serine + Indoleglycerol phosphate <=> L-Tryptophan + D-Glyceraldehyde 3-phosphate + H2O (R02722, EC 4.2.1.20). Catalysed by tryptophan synthase alpha chain: GCU68_10275; tryptophan synthase beta chain: trpB (GCU68_02895), trpB (GCU68_10280).

Threonine biosynthesis, aspartate => homoserine => threonine (module M00018, complete in this genome)
(1) L-Aspartate <=> 4-Phospho-L-aspartate. ATP + L-Aspartate <=> ADP + 4-Phospho-L-aspartate (R00480, EC 2.7.2.4). Catalysed by aspartate kinase: GCU68_06315.
(2) 4-Phospho-L-aspartate <=> L-Aspartate 4-semialdehyde. L-Aspartate 4-semialdehyde + Orthophosphate + NADP+ <=> 4-Phospho-L-aspartate + NADPH + H+ (R02291, EC 1.2.1.11). Catalysed by aspartate-semialdehyde dehydrogenase: asd (GCU68_14755).
(3) L-Aspartate 4-semialdehyde <=> L-Homoserine. L-Homoserine + NAD+ <=> L-Aspartate 4-semialdehyde + NADH + H+ (R01773, EC 1.1.1.3). Catalysed by homoserine dehydrogenase: GCU68_02620. Alternatively: L-Homoserine + NADP+ <=> L-Aspartate 4-semialdehyde + NADPH + H+ (R01775, EC 1.1.1.3). Catalysed by homoserine dehydrogenase: GCU68_02620.
(4) L-Homoserine <=> O-Phospho-L-homoserine. ATP + L-Homoserine <=> ADP + O-Phospho-L-homoserine (R01771, EC 2.7.1.39). Catalysed by homoserine kinase: GCU68_08820.
(5) O-Phospho-L-homoserine <=> L-Threonine. O-Phospho-L-homoserine + H2O <=> L-Threonine + Orthophosphate (R01466, EC 4.2.3.1). Catalysed by threonine synthase: GCU68_01410, GCU68_02950, GCU68_04970, GCU68_20220.

Bacterioruberin biosynthesis, archaea, lycopene => bacterioruberin (module M01041, complete in this genome)
(1) Lycopene <=> Dihydroisopentenyldehydrorhodopin. Dimethylallyl diphosphate + Lycopene + H2O <=> Dihydroisopentenyldehydrorhodopin + Diphosphate (R12285, EC 2.5.1.150). Catalysed by lycopene elongase/hydratase (dihydrobisanhydrobacterioruberin-forming): GCU68_01895.
(2) Dihydroisopentenyldehydrorhodopin <=> Isopentenyldehydrorhodopin. Dihydroisopentenyldehydrorhodopin + Acceptor <=> Isopentenyldehydrorhodopin + Reduced acceptor (R12708, EC 1.3.99.37). Catalysed by 1-hydroxy-2-isopentenylcarotenoid 3,4-desaturase: crtI (GCU68_01890).
(3) Isopentenyldehydrorhodopin <=> Dihydrobisanhydrobacterioruberin. Dimethylallyl diphosphate + Isopentenyldehydrorhodopin + H2O <=> Dihydrobisanhydrobacterioruberin + Diphosphate (R12286, EC 2.5.1.150). Catalysed by lycopene elongase/hydratase (dihydrobisanhydrobacterioruberin-forming): GCU68_01895.
(4) Dihydrobisanhydrobacterioruberin <=> Bisanhydrobacterioruberin. Dihydrobisanhydrobacterioruberin + Acceptor <=> Bisanhydrobacterioruberin + Reduced acceptor (R12709, EC 1.3.99.37). Catalysed by 1-hydroxy-2-isopentenylcarotenoid 3,4-desaturase: crtI.
(5) Bisanhydrobacterioruberin <=> Monoanhydrobacterioruberin. Monoanhydrobacterioruberin <=> Bisanhydrobacterioruberin + H2O (R12712, EC 4.2.1.161). Catalysed by bisanhydrobacterioruberin hydratase: GCU68_01900.
(6) Monoanhydrobacterioruberin <=> Bacterioruberin. Bacterioruberin <=> Monoanhydrobacterioruberin + H2O (R12711, EC 4.2.1.161). Catalysed by bisanhydrobacterioruberin hydratase: GCU68_01900.

Leucine biosynthesis, 2-oxoisovalerate => 2-oxoisocaproate (module M00432, complete in this genome)
(1) 3-Methyl-2-oxobutanoic acid + Acetyl-CoA <=> alpha-Isopropylmalate. alpha-Isopropylmalate + CoA <=> Acetyl-CoA + 3-Methyl-2-oxobutanoic acid + H2O (R01213, EC 2.3.3.13). Catalysed by 2-isopropylmalate synthase: GCU68_01785.
(2) alpha-Isopropylmalate <=> (2R,3S)-3-Isopropylmalate. alpha-Isopropylmalate <=> 2-Isopropylmaleate + H2O (R03968, EC 4.2.1.33). Catalysed by 3-isopropylmalate/(R)-2-methylmalate dehydratase large subunit: leuC (GCU68_01760); 3-isopropylmalate/(R)-2-methylmalate dehydratase small subunit: leuD (GCU68_01755). Then: (2R,3S)-3-Isopropylmalate <=> 2-Isopropylmaleate + H2O (R04001, EC 4.2.1.33). Catalysed by 3-isopropylmalate/(R)-2-methylmalate dehydratase large subunit: leuC; 3-isopropylmalate/(R)-2-methylmalate dehydratase small subunit: leuD.
(3) (2R,3S)-3-Isopropylmalate => 4-Methyl-2-oxopentanoate. (2R,3S)-3-Isopropylmalate + NAD+ <=> (2S)-2-Isopropyl-3-oxosuccinate + NADH + H+ (R04426, EC 1.1.1.85). Catalysed by 3-isopropylmalate dehydrogenase: GCU68_01740. Then: 4-Methyl-2-oxopentanoate + CO2 <=> (2S)-2-Isopropyl-3-oxosuccinate (R01652). Non-enzymatic.

Heme biosynthesis, archaea, siroheme => heme (module M00847, complete in this genome)
(1) Siroheme <=> 12,18-Didecarboxysiroheme. Siroheme <=> 12,18-Didecarboxysiroheme + 2 CO2 (R12000, EC 4.1.1.111). Catalysed by siroheme decarboxylase: GCU68_03480, GCU68_09085.
(2) 12,18-Didecarboxysiroheme <=> Fe-coproporphyrin III (R12001). Catalysed by Fe-coproporphyrin III synthase: GCU68_15435.
(3) Fe-coproporphyrin III <=> Heme. Fe-coproporphyrin III + 2 S-Adenosyl-L-methionine <=> Heme + 2 CO2 + 2 5'-Deoxyadenosine + 2 L-Methionine (R12002, EC 1.3.98.6). Catalysed by AdoMet-dependent heme synthase: GCU68_19715. Alternatively: Fe-coproporphyrin III + 2 Hydrogen peroxide <=> Heme + 2 CO2 + 4 H2O (R11522, EC 1.3.98.5). Catalysed by hydrogen peroxide-dependent heme synthase: GCU68_08105.

C10-C20 isoprenoid biosynthesis, bacteria (module M00364, complete in this genome)
(1) Dimethylallyl diphosphate + Isopentenyl diphosphate <=> Geranyl diphosphate. Dimethylallyl diphosphate + Isopentenyl diphosphate <=> Diphosphate + Geranyl diphosphate (R01658, EC 2.5.1.1). Catalysed by geranylgeranyl diphosphate synthase, type I: GCU68_00175, GCU68_08685, GCU68_11325.
(2) Geranyl diphosphate + Isopentenyl diphosphate <=> trans,trans-Farnesyl diphosphate. Geranyl diphosphate + Isopentenyl diphosphate <=> Diphosphate + trans,trans-Farnesyl diphosphate (R02003, EC 2.5.1.10). Catalysed by geranylgeranyl diphosphate synthase, type I: GCU68_00175, GCU68_08685, GCU68_11325.
(3) trans,trans-Farnesyl diphosphate + Isopentenyl diphosphate <=> Geranylgeranyl diphosphate. trans,trans-Farnesyl diphosphate + Isopentenyl diphosphate <=> Diphosphate + Geranylgeranyl diphosphate (R02061, EC 2.5.1.29). Catalysed by geranylgeranyl diphosphate synthase, type I: GCU68_00175, GCU68_08685, GCU68_11325.

Cysteine biosynthesis, serine => cysteine (module M00021, complete in this genome)
(1) L-Serine <=> O-Acetyl-L-serine. L-Serine + Acetyl-CoA <=> O-Acetyl-L-serine + CoA (R00586, EC 2.3.1.30). Catalysed by serine O-acetyltransferase: cysE (GCU68_06100).
(2) O-Acetyl-L-serine + Hydrogen sulfide <=> L-Cysteine. O-Acetyl-L-serine + Hydrogen sulfide <=> L-Cysteine + Acetate (R00897, EC 2.5.1.47). Catalysed by cysteine synthase: GCU68_14060.

Lysine biosynthesis, DAP aminotransferase pathway, aspartate => lysine (module M00527, partly present)
(1) L-Aspartate <=> 4-Phospho-L-aspartate. Reaction R00480 (GCU68_06315), as in step 1 of module M00018.
(2) 4-Phospho-L-aspartate <=> L-Aspartate 4-semialdehyde. Reaction R02291 (asd), as in step 2 of module M00018.
(3) L-Aspartate 4-semialdehyde <=> (2S,4S)-4-Hydroxy-2,3,4,5-tetrahydrodipicolinate. L-Aspartate 4-semialdehyde + Pyruvate <=> (2S,4S)-4-Hydroxy-2,3,4,5-tetrahydrodipicolinate + H2O (R10147, EC 4.3.3.7). Catalysed by 4-hydroxy-tetrahydrodipicolinate synthase: GCU68_02390, GCU68_10110.
(4) (2S,4S)-4-Hydroxy-2,3,4,5-tetrahydrodipicolinate <=> 2,3,4,5-Tetrahydrodipicolinate. 2,3,4,5-Tetrahydrodipicolinate + NAD+ + H2O <=> (2S,4S)-4-Hydroxy-2,3,4,5-tetrahydrodipicolinate + NADH + H+ (R04198, EC 1.17.1.8). Catalysed by 4-hydroxy-tetrahydrodipicolinate reductase: dapB (GCU68_10105). Alternatively: 2,3,4,5-Tetrahydrodipicolinate + NADP+ + H2O <=> (2S,4S)-4-Hydroxy-2,3,4,5-tetrahydrodipicolinate + NADPH + H+ (R04199, EC 1.17.1.8). Catalysed by 4-hydroxy-tetrahydrodipicolinate reductase: dapB.
(5) 2,3,4,5-Tetrahydrodipicolinate <=> LL-2,6-Diaminoheptanedioate. Reaction R07613. No gene is listed for this step.
(6) LL-2,6-Diaminoheptanedioate <=> meso-2,6-Diaminoheptanedioate (R02735, EC 5.1.1.7). Catalysed by diaminopimelate epimerase: dapF (GCU68_10085).
(7) meso-2,6-Diaminoheptanedioate <=> L-Lysine. meso-2,6-Diaminoheptanedioate <=> L-Lysine + CO2 (R00451, EC 4.1.1.20). Catalysed by diaminopimelate decarboxylase: lysA (GCU68_10090).

Heme biosynthesis, plants and bacteria, glutamate => heme (module M00121, partly present)
(1) L-Glutamate <=> L-Glutamyl-tRNA(Glu). tRNA(Glu) + L-Glutamate + ATP <=> L-Glutamyl-tRNA(Glu) + Diphosphate + AMP (R05578, EC 6.1.1.17). Catalysed by glutamyl-tRNA synthetase: GCU68_00190.
(2) L-Glutamyl-tRNA(Glu) <=> (S)-4-Amino-5-oxopentanoate. L-Glutamyl-tRNA(Glu) + NADPH + H+ <=> (S)-4-Amino-5-oxopentanoate + tRNA(Glu) + NADP+ (R04109, EC 1.2.1.70). Catalysed by glutamyl-tRNA reductase: GCU68_09095.
(3) (S)-4-Amino-5-oxopentanoate <=> 5-Aminolevulinate. 5-Aminolevulinate <=> (S)-4-Amino-5-oxopentanoate (R02272, EC 5.4.3.8). Catalysed by glutamate-1-semialdehyde 2,1-aminomutase: GCU68_05465, GCU68_18605, GCU68_18640.
(4) 5-Aminolevulinate <=> Porphobilinogen. 2 5-Aminolevulinate <=> Porphobilinogen + 2 H2O (R00036, EC 4.2.1.24). Catalysed by porphobilinogen synthase: hemB (GCU68_05455).
(5) Porphobilinogen <=> Hydroxymethylbilane. 4 Porphobilinogen + H2O <=> Hydroxymethylbilane + 4 Ammonia (R00084, EC 2.5.1.61). Catalysed by hydroxymethylbilane synthase: hemC (GCU68_05855).
(6) Hydroxymethylbilane <=> Uroporphyrinogen III. Hydroxymethylbilane <=> Uroporphyrinogen III + H2O (R03165, EC 4.2.1.75). Catalysed by uroporphyrinogen-III synthase: GCU68_05865.
(7) Uroporphyrinogen III <=> Coproporphyrinogen III. Reaction R03197. No gene is listed for this step.
(8) Coproporphyrinogen III <=> Protoporphyrinogen IX. Reaction R03220 or R06895. No gene is listed for this step.
(9) Protoporphyrinogen IX <=> Protoporphyrin. Protoporphyrinogen IX + 3 Quinone <=> Protoporphyrin + 3 Hydroquinone (R09489, EC 1.3.5.3). Catalysed by menaquinone-dependent protoporphyrinogen oxidase: GCU68_07685, GCU68_08545.
(10) Protoporphyrin <=> Heme. Reaction R00310. No gene is listed for this step.

Siroheme biosynthesis, glutamyl-tRNA => siroheme (module M00846, partly present)
(1) L-Glutamyl-tRNA(Glu) <=> (S)-4-Amino-5-oxopentanoate. Reaction R04109 (GCU68_09095), as in step 2 of module M00121.
(2) (S)-4-Amino-5-oxopentanoate <=> 5-Aminolevulinate. Reaction R02272 (GCU68_05465, GCU68_18605, GCU68_18640), as in step 3 of module M00121.
(3) 5-Aminolevulinate <=> Porphobilinogen. Reaction R00036 (hemB), as in step 4 of module M00121.
(4) Porphobilinogen <=> Hydroxymethylbilane. Reaction R00084 (hemC), as in step 5 of module M00121.
(5) Hydroxymethylbilane <=> Uroporphyrinogen III. Reaction R03165 (GCU68_05865), as in step 6 of module M00121.
(6) Uroporphyrinogen III <=> Precorrin 2. 2 S-Adenosyl-L-methionine + Uroporphyrinogen III <=> 2 S-Adenosyl-L-homocysteine + Precorrin 2 (R03194, EC 2.1.1.107). Catalysed by uroporphyrin-III C-methyltransferase: cobA (GCU68_05860).
(7) Precorrin 2 <=> Sirohydrochlorin. Precorrin 2 + NAD+ <=> Sirohydrochlorin + NADH + H+ (R03947, EC 1.3.1.76). Catalysed by precorrin-2 dehydrogenase: GCU68_09090.
(8) Sirohydrochlorin <=> Siroheme. Reaction R02864. No gene is listed for this step.

Shikimate pathway, phosphoenolpyruvate + erythrose-4P => chorismate (module M00022, partly present)
(1) Phosphoenolpyruvate + D-Erythrose 4-phosphate <=> 2-Dehydro-3-deoxy-D-arabino-heptonate 7-phosphate. Reaction R01826. No gene is listed for this step.
(2) 2-Dehydro-3-deoxy-D-arabino-heptonate 7-phosphate <=> 3-Dehydroquinate. Reaction R03083. No gene is listed for this step.
(3) 3-Dehydroquinate <=> 3-Dehydroshikimate. 3-Dehydroquinate <=> 3-Dehydroshikimate + H2O (R03084, EC 4.2.1.10). Catalysed by 3-dehydroquinate dehydratase I: GCU68_10230.
(4) 3-Dehydroshikimate <=> Shikimate. Shikimate + NADP+ <=> 3-Dehydroshikimate + NADPH + H+ (R02413, EC 1.1.1.25). Catalysed by shikimate dehydrogenase: GCU68_12715.
(5) Shikimate <=> Shikimate 3-phosphate. ATP + Shikimate <=> ADP + Shikimate 3-phosphate (R02412, EC 2.7.1.71). Catalysed by shikimate kinase: GCU68_20500.
(6) Shikimate 3-phosphate <=> 5-O-(1-Carboxyvinyl)-3-phosphoshikimate. Phosphoenolpyruvate + Shikimate 3-phosphate <=> Orthophosphate + 5-O-(1-Carboxyvinyl)-3-phosphoshikimate (R03460, EC 2.5.1.19). Catalysed by 3-phosphoshikimate 1-carboxyvinyltransferase: aroA (GCU68_13115).
(7) 5-O-(1-Carboxyvinyl)-3-phosphoshikimate <=> Chorismate. 5-O-(1-Carboxyvinyl)-3-phosphoshikimate <=> Chorismate + Orthophosphate (R01714, EC 4.2.3.5). Catalysed by chorismate synthase: aroC (GCU68_13130).

Menaquinone biosynthesis, chorismate (+ polyprenyl-PP) => menaquinol (module M00116, partly present)
(1) Chorismate <=> Isochorismate (R01717, EC 5.4.4.2). Catalysed by menaquinone-specific isochorismate synthase: GCU68_15195.
(2) Isochorismate <=> 2-Succinyl-5-enolpyruvyl-6-hydroxy-3-cyclohexene-1-carboxylate. Isochorismate + 2-Oxoglutarate <=> 2-Succinyl-5-enolpyruvyl-6-hydroxy-3-cyclohexene-1-carboxylate + CO2 (R08165, EC 2.2.1.9). Catalysed by 2-succinyl-5-enolpyruvyl-6-hydroxy-3-cyclohexene-1-carboxylate synthase: menD (GCU68_15200).
(3) 2-Succinyl-5-enolpyruvyl-6-hydroxy-3-cyclohexene-1-carboxylate <=> (1R,6R)-6-Hydroxy-2-succinylcyclohexa-2,4-diene-1-carboxylate. Reaction R08166. No gene is listed for this step.
(4) (1R,6R)-6-Hydroxy-2-succinylcyclohexa-2,4-diene-1-carboxylate <=> 2-Succinylbenzoate. Reaction R04031. No gene is listed for this step.
(5) 2-Succinylbenzoate <=> 2-Succinylbenzoyl-CoA. ATP + 2-Succinylbenzoate + CoA <=> AMP + Diphosphate + 2-Succinylbenzoyl-CoA (R04030, EC 6.2.1.26). Catalysed by o-succinylbenzoate---CoA ligase: GCU68_15240.
(6) 2-Succinylbenzoyl-CoA <=> 1,4-Dihydroxy-2-naphthoyl-CoA. 2-Succinylbenzoyl-CoA <=> 1,4-Dihydroxy-2-naphthoyl-CoA + H2O (R07263, EC 4.1.3.36). Catalysed by naphthoate synthase: GCU68_15210.
(7) 1,4-Dihydroxy-2-naphthoyl-CoA <=> 1,4-Dihydroxy-2-naphthoate. Reaction R07262. No gene is listed for this step.
(8) 1,4-Dihydroxy-2-naphthoate + all-trans-Polyprenyl diphosphate <=> Demethylmenaquinol. all-trans-Polyprenyl diphosphate + 1,4-Dihydroxy-2-naphthoate <=> Demethylmenaquinol + Diphosphate + CO2 (R10757, EC 2.5.1.74). Catalysed by 1,4-dihydroxy-2-naphthoate polyprenyltransferase: GCU68_15230.
(9) Demethylmenaquinol <=> Menaquinol. Reaction R09736. No gene is listed for this step.

Ornithine-ammonia cycle (module M00978, partly present)
(1) Ammonia <=> L-Glutamine. ATP + L-Glutamate + Ammonia <=> ADP + Orthophosphate + L-Glutamine (R00253, EC 6.3.1.2). Catalysed by glutamine synthetase: glnA (GCU68_02250), GCU68_18600, glnA (GCU68_20610).
(2) L-Glutamine <=> Carbamoyl phosphate. 2 ATP + L-Glutamine + HCO3- + H2O <=> 2 ADP + Orthophosphate + L-Glutamate + Carbamoyl phosphate (R00575, EC 6.3.5.5). Catalysed by carbamoyl-phosphate synthase large subunit: carB (GCU68_08910); carbamoyl-phosphate synthase small subunit: carA (GCU68_10015).
(3) Carbamoyl phosphate <=> L-Citrulline. Carbamoyl phosphate + L-Ornithine <=> Orthophosphate + L-Citrulline (R01398, EC 2.1.3.3). Catalysed by ornithine carbamoyltransferase: argF (GCU68_04980).
(4) L-Citrulline <=> N-(L-Arginino)succinate. ATP + L-Citrulline + L-Aspartate <=> AMP + Diphosphate + N-(L-Arginino)succinate (R01954, EC 6.3.4.5). Catalysed by argininosuccinate synthase: GCU68_05020.
(5) N-(L-Arginino)succinate <=> L-Arginine. N-(L-Arginino)succinate <=> Fumarate + L-Arginine (R01086, EC 4.3.2.1). Catalysed by argininosuccinate lyase: argH (GCU68_05015).
(6) L-Arginine <=> CO2 + Ammonia. Reaction R13308. No gene is listed for this step.

Glyoxylate cycle (module M00012, partly present)
(1) Acetyl-CoA + Oxaloacetate <=> Citrate. Citrate + CoA <=> Acetyl-CoA + H2O + Oxaloacetate (R00351, EC 2.3.3.1). Catalysed by citrate synthase: GCU68_02295.
(2) Citrate <=> cis-Aconitate. Citrate <=> cis-Aconitate + H2O (R01325, EC 4.2.1.3). Catalysed by aconitate hydratase: GCU68_08520, acnA (GCU68_14080), acnA (GCU68_17770).
(3) cis-Aconitate <=> Isocitrate. Isocitrate <=> cis-Aconitate + H2O (R01900, EC 4.2.1.3). Catalysed by aconitate hydratase: GCU68_08520, acnA.
(4) Isocitrate <=> Glyoxylate. Reaction R00479. No gene is listed for this step.
(5) Acetyl-CoA + Glyoxylate => (S)-Malate. L-Malyl-CoA <=> Acetyl-CoA + Glyoxylate (R00473, EC 4.1.3.24). Catalysed by bifunctional (S)-malyl-CoA lyase/thioesterase: GCU68_18820. Then: L-Malyl-CoA + H2O <=> (S)-Malate + CoA (R10612, EC 3.1.2.30). Catalysed by bifunctional (S)-malyl-CoA lyase/thioesterase: GCU68_18820.
(6) (S)-Malate <=> Oxaloacetate. (S)-Malate + NAD+ <=> Oxaloacetate + NADH + H+ (R00342, EC 1.1.1.37). Catalysed by malate dehydrogenase: GCU68_06035.

Pantothenate biosynthesis, valine/L-aspartate => pantothenate (module M00119, partly present)
(1) L-Valine <=> 3-Methyl-2-oxobutanoic acid. Reaction R01214 (GCU68_01220, GCU68_12695), as in step 5 of module M00019.
(2) 3-Methyl-2-oxobutanoic acid <=> 2-Dehydropantoate. 5,10-Methylenetetrahydrofolate + 3-Methyl-2-oxobutanoic acid + H2O <=> Tetrahydrofolate + 2-Dehydropantoate (R01226, EC 2.1.2.11). Catalysed by 3-methyl-2-oxobutanoate hydroxymethyltransferase: panB (GCU68_16655).
(3) 2-Dehydropantoate <=> (R)-Pantoate. (R)-Pantoate + NADP+ <=> 2-Dehydropantoate + NADPH + H+ (R02472, EC 1.1.1.169). Catalysed by 2-dehydropantoate 2-reductase: GCU68_05900.
(4) New starting compound: L-Aspartate <=> beta-Alanine. L-Aspartate <=> beta-Alanine + CO2 (R00489, EC 4.1.1.11). Catalysed by tyrosine decarboxylase / aspartate 1-decarboxylase: mfnA (GCU68_10160).
(5) (R)-Pantoate + beta-Alanine <=> Pantothenate. Reaction R02473. No gene is listed for this step.

Phenylalanine biosynthesis, chorismate => phenylpyruvate => phenylalanine (module M00024, partly present)
(1) Chorismate <=> Prephenate (R01715, EC 5.4.99.5). Catalysed by chorismate mutase: GCU68_20505.
(2) Prephenate <=> Phenylpyruvate. Prephenate <=> Phenylpyruvate + H2O + CO2 (R01373, EC 4.2.1.51). Catalysed by prephenate dehydratase: pheA (GCU68_05845).
(3) Phenylpyruvate <=> L-Phenylalanine. L-Phenylalanine + 2-Oxoglutarate <=> Phenylpyruvate + L-Glutamate (R00694, EC 2.6.1.1, 2.6.1.9). Catalysed by aspartate aminotransferase: GCU68_00965, GCU68_11235, GCU68_14450; histidinol-phosphate aminotransferase: GCU68_14680.

Further reactions
trans,trans-Farnesyl diphosphate <=> Presqualene diphosphate. 2 trans,trans-Farnesyl diphosphate <=> Diphosphate + Presqualene diphosphate (R00702, EC 2.5.1.21). Catalysed by farnesyl-diphosphate farnesyltransferase: GCU68_12135.
Presqualene diphosphate <=> Squalene. Presqualene diphosphate + NADPH + H+ <=> Diphosphate + Squalene + NADP+ (R02872, EC 2.5.1.21). Catalysed by farnesyl-diphosphate farnesyltransferase: GCU68_12135.
3-Oxo-OPC8-CoA <=> OPC6-CoA. OPC6-CoA + Acetyl-CoA <=> CoA + 3-Oxo-OPC8-CoA (R07891, EC 2.3.1.16). Catalysed by acetyl-CoA acyltransferase: GCU68_04615, GCU68_16470, GCU68_17850.
3-Oxo-OPC6-CoA <=> OPC4-CoA. OPC4-CoA + Acetyl-CoA <=> CoA + 3-Oxo-OPC6-CoA (R07895, EC 2.3.1.16). Catalysed by acetyl-CoA acyltransferase: GCU68_04615, GCU68_16470, GCU68_17850.
3-Oxo-OPC4-CoA <=> (+)-7-Isojasmonic acid CoA. (+)-7-Isojasmonic acid CoA + Acetyl-CoA <=> CoA + 3-Oxo-OPC4-CoA (R07899, EC 2.3.1.16). Catalysed by acetyl-CoA acyltransferase: GCU68_04615, GCU68_16470, GCU68_17850.
Geranylgeranyl diphosphate <=> Prephytoene diphosphate. 2 Geranylgeranyl diphosphate <=> Diphosphate + Prephytoene diphosphate (R02065, EC 2.5.1.32). Catalysed by 15-cis-phytoene synthase: GCU68_01905.
Prephytoene diphosphate <=> 15-cis-Phytoene. Prephytoene diphosphate <=> Diphosphate + 15-cis-Phytoene (R04218, EC 2.5.1.32). Catalysed by 15-cis-phytoene synthase: GCU68_01905.
D-Ribulose 1,5-bisphosphate <=> 2-Phosphoglycolate + 3-Phospho-D-glycerate. D-Ribulose 1,5-bisphosphate + Oxygen <=> 3-Phospho-D-glycerate + 2-Phosphoglycolate (R03140, EC 4.1.1.39). Catalysed by ribulose-bisphosphate carboxylase large chain: rbcL (GCU68_14185).
2-Phosphoglycolate <=> Glycolate. 2-Phosphoglycolate + H2O <=> Glycolate + Orthophosphate (R01334, EC 3.1.3.18). Catalysed by phosphoglycolate phosphatase: GCU68_09115; phosphoglycolate phosphatase: GCU68_01260.
Glyoxylate + L-Glutamate <=> 2-Oxoglutarate + Glycine. Glycine + 2-Oxoglutarate <=> Glyoxylate + L-Glutamate (R00372, EC 2.6.1.44). Catalysed by alanine-glyoxylate transaminase / serine-glyoxylate transaminase / serine-pyruvate transaminase: GCU68_14850.
Glycine <=> L-Serine. 5,10-Methylenetetrahydrofolate + Glycine + H2O <=> Tetrahydrofolate + L-Serine (R00945, EC 2.1.2.1). Catalysed by glycine hydroxymethyltransferase: GCU68_06390, GCU68_14170.
L-Serine + Glyoxylate <=> Hydroxypyruvate + Glycine (R00588, EC 2.6.1.45). Catalysed by alanine-glyoxylate transaminase / serine-glyoxylate transaminase / serine-pyruvate transaminase: GCU68_14850.
Glycine <=> Ammonia. Glycine + Tetrahydrofolate + NAD+ <=> 5,10-Methylenetetrahydrofolate + Ammonia + CO2 + NADH + H+ (R01221, EC 1.4.1.27). Catalysed by glycine cleavage system P protein (glycine dehydrogenase) subunit 1: GCU68_16400; glycine cleavage system P protein (glycine dehydrogenase) subunit 2: GCU68_16405; dihydrolipoyl dehydrogenase: lpdA (GCU68_07600); glycine cleavage system T protein (aminomethyltransferase): GCU68_08140, gcvT (GCU68_14250); glycine cleavage system H protein: gcvH (GCU68_14245).
D-Ribulose 5-phosphate <=> L-3,4-Dihydroxybutan-2-one 4-phosphate. D-Ribulose 5-phosphate <=> L-3,4-Dihydroxybutan-2-one 4-phosphate + Formate (R07281, EC 4.1.99.12). Catalysed by 3,4-dihydroxy 2-butanone 4-phosphate synthase: ribB (GCU68_01235).
5-Amino-6-(1-D-ribitylamino)uracil + L-3,4-Dihydroxybutan-2-one 4-phosphate <=> 6,7-Dimethyl-8-(D-ribityl)lumazine. 5-Amino-6-(1-D-ribitylamino)uracil + L-3,4-Dihydroxybutan-2-one 4-phosphate <=> 6,7-Dimethyl-8-(D-ribityl)lumazine + 2 H2O + Orthophosphate (R04457, EC 2.5.1.78). Catalysed by 6,7-dimethyl-8-ribityllumazine synthase: GCU68_11240.
6,7-Dimethyl-8-(D-ribityl)lumazine <=> Riboflavin. 2 6,7-Dimethyl-8-(D-ribityl)lumazine <=> Riboflavin + 5-Amino-6-(1-D-ribitylamino)uracil (R00066, EC 2.5.1.9). Catalysed by riboflavin synthase: GCU68_08995.
FMN <=> FAD. ATP + FMN <=> Diphosphate + FAD (R00161, EC 2.7.7.2). Catalysed by FAD synthetase: GCU68_15690.
D-Mannose 6-phosphate <=> D-Mannose 1-phosphate (R01818, EC 5.4.2.8). Catalysed by phosphomannomutase / phosphoglucomutase: glmM (GCU68_06645).
Indoleglycerol phosphate <=> Indole. Indoleglycerol phosphate <=> Indole + D-Glyceraldehyde 3-phosphate (R02340, EC 4.2.1.20). Catalysed by tryptophan synthase alpha chain: GCU68_10275; tryptophan synthase beta chain: trpB.
L-Methionine <=> S-Adenosyl-L-methionine. Orthophosphate + Diphosphate + S-Adenosyl-L-methionine <=> ATP + L-Methionine + H2O (R00177, EC 2.5.1.6). Catalysed by S-adenosylmethionine synthetase: GCU68_11355, GCU68_14025.
D-Glucose 1-phosphate <=> dTDP-glucose. dTTP + D-Glucose 1-phosphate <=> Diphosphate + dTDP-glucose (R02328, EC 2.7.7.24). Catalysed by glucose-1-phosphate thymidylyltransferase: GCU68_01325, GCU68_06850, GCU68_07005, GCU68_07010, GCU68_07085, GCU68_12660; UDP-N-acetylglucosamine diphosphorylase / glucose-1-phosphate thymidylyltransferase / UDP-N-acetylgalactosamine diphosphorylase / glucosamine-1-phosphate N-acetyltransferase / galactosamine-1-phosphate N-acetyltransferase: GCU68_12305.
L-Arogenate <=> L-Phenylalanine. L-Arogenate <=> L-Phenylalanine + H2O + CO2 (R00691, EC 4.2.1.51). Catalysed by prephenate dehydratase: pheA.
Cadaverine => N-Hydroxycadaverine. Cadaverine + FADH2 + Oxygen <=> N-Hydroxycadaverine + FAD + H2O (R13598, EC 1.14.13.-). Catalysed by putrescine/cadaverine/1,3-diaminopropane N-hydroxylase: GCU68_17905.
trans,trans-Farnesyl diphosphate <=> di-trans,poly-cis-Undecaprenyl diphosphate. trans,trans-Farnesyl diphosphate + 8 Isopentenyl diphosphate <=> di-trans,poly-cis-Undecaprenyl diphosphate + 8 Diphosphate (R06447, EC 2.5.1.31). Catalysed by undecaprenyl diphosphate synthase: GCU68_09070.
Acetyl-CoA <=> Malonyl-CoA. ATP + Acetyl-CoA + HCO3- <=> ADP + Orthophosphate + Malonyl-CoA (R00742, EC 6.4.1.2). Catalysed by acetyl-CoA carboxylase biotin carboxyl carrier protein: GCU68_20980; acetyl-CoA/propionyl-CoA/long-chain acyl-CoA carboxylase, biotin carboxylase, biotin carboxyl carrier protein: GCU68_06280, GCU68_15425, GCU68_20970; acetyl-CoA/propionyl-CoA carboxylase carboxyl transferase subunit: GCU68_15395; acetyl-CoA/propionyl-CoA carboxylase, PccX subunit: GCU68_15400.
Acetaldehyde <=> Acetate. Acetaldehyde + NAD+ + H2O <=> Acetate + NADH + H+ (R00710, EC 1.2.1.3). Catalysed by aldehyde dehydrogenase (NAD+): GCU68_12300, GCU68_18690, GCU68_19795, GCU68_20040.
Acetate <=> Acetyl-CoA. ATP + Acetate + CoA <=> AMP + Diphosphate + Acetyl-CoA (R00235, EC 6.2.1.1). Catalysed by acetyl-CoA synthetase: GCU68_02200, GCU68_02865, GCU68_06290, acs (GCU68_10845), acs (GCU68_10855), GCU68_12550, GCU68_14555, GCU68_20025, GCU68_20420.
